EMBL GEMs Eubacterium brachy ATCC 33089: Fatty Acid Metabolism
Organism: Eubacterium brachy ATCC 33089
3 reactions.
The model file names no subsystems; reactions are grouped by the subsystem or pathway that their identifiers have in BiGG, VMH, KEGG or MetaCyc, so a group may be only a fragment of its pathway.

1. Palmitoyl CoA desaturase  n C160CoA   n C161CoA, EC 1.14.19.1
   H+ + NADPH + O2 + Palmitoyl-CoA (n-C16:0CoA) → 2 H2O + Hexadecenoyl-CoA (n-C16:1CoA) + NADP+  (cytosol)

2. Stearoyl CoA desaturase  n C180CoA   n C181CoA, EC 1.14.19.1
   H+ + NADPH + O2 + Stearoyl-CoA (n-C18:0CoA) → 2 H2O + NADP+ + Octadecenoyl-CoA (n-C18:1CoA)  (cytosol)

3. FAO10
   ATP + 9 CoA + 7 FAD + 8 H2O + 8 NAD+ + Octadecenoate (n-C18:1) → 9 Acetyl-CoA + AMP + 7 FADH2 + 8 H+ + 8 NADH + Diphosphate  (cytosol)